A KEGG organism pathway
Organism: Streptomyces sp. Mg1 (Prokaryotes > Bacteria > Actinomycetota > Streptomyces)
The steps and any description are KEGG's general ones. This genome's genes are matched to them by orthology.

## Reaction sequence 1
Step 1: 5-Phospho-alpha-D-ribose 1-diphosphate <=> 1-(5-Phospho-D-ribosyl)-ATP. 1-(5-Phospho-D-ribosyl)-ATP + Diphosphate <=> ATP + 5-Phospho-alpha-D-ribose 1-diphosphate (R01071, EC 2.4.2.17). Catalysed by ATP phosphoribosyltransferase: M444_07350, M444_23735.
Step 2: 1-(5-Phospho-D-ribosyl)-ATP => Phosphoribosyl-AMP. 1-(5-Phospho-D-ribosyl)-ATP + H2O <=> Phosphoribosyl-AMP + Diphosphate (R04035, EC 3.6.1.31). Catalysed by phosphoribosyl-ATP pyrophosphohydrolase: hisE (M444_07355).
Step 3: Phosphoribosyl-AMP => 5-(5-Phospho-D-ribosylaminoformimino)-1-(5-phosphoribosyl)-imidazole-4-carboxamide. Phosphoribosyl-AMP + H2O <=> 5-(5-Phospho-D-ribosylaminoformimino)-1-(5-phosphoribosyl)-imidazole-4-carboxamide (R04037, EC 3.5.4.19). Catalysed by phosphoribosyl-AMP cyclohydrolase: M444_10475.
Step 4: 5-(5-Phospho-D-ribosylaminoformimino)-1-(5-phosphoribosyl)-imidazole-4-carboxamide <=> N-(5'-Phospho-D-1'-ribulosylformimino)-5-amino-1-(5''-phospho-D-ribosyl)-4-imidazolecarboxamide (R04640, EC 5.3.1.16). Catalysed by phosphoribosyl isomerase A: M444_10495.
Step 5: N-(5'-Phospho-D-1'-ribulosylformimino)-5-amino-1-(5''-phospho-D-ribosyl)-4-imidazolecarboxamide => D-erythro-1-(Imidazol-4-yl)glycerol 3-phosphate. N-(5'-Phospho-D-1'-ribulosylformimino)-5-amino-1-(5''-phospho-D-ribosyl)-4-imidazolecarboxamide + L-Glutamine <=> D-erythro-1-(Imidazol-4-yl)glycerol 3-phosphate + 1-(5'-Phosphoribosyl)-5-amino-4-imidazolecarboxamide + L-Glutamate (R04558, EC 4.3.2.10). Catalysed by imidazole glycerol-phosphate synthase subunit HisF: M444_10485; imidazole glycerol-phosphate synthase subunit HisH: M444_10500.
Step 6: D-erythro-1-(Imidazol-4-yl)glycerol 3-phosphate => 3-(Imidazol-4-yl)-2-oxopropyl phosphate. D-erythro-1-(Imidazol-4-yl)glycerol 3-phosphate <=> 3-(Imidazol-4-yl)-2-oxopropyl phosphate + H2O (R03457, EC 4.2.1.19). Catalysed by imidazoleglycerol-phosphate dehydratase: M444_10510.
Step 7: 3-(Imidazol-4-yl)-2-oxopropyl phosphate <=> L-Histidinol phosphate. L-Histidinol phosphate + 2-Oxoglutarate <=> 3-(Imidazol-4-yl)-2-oxopropyl phosphate + L-Glutamate (R03243, EC 2.6.1.9). Catalysed by histidinol-phosphate aminotransferase: M444_09670, M444_10515, M444_17545.
Step 8: L-Histidinol phosphate => L-Histidinol. L-Histidinol phosphate + H2O <=> L-Histidinol + Orthophosphate (R03013, EC 3.1.3.15). Catalysed by histidinol-phosphatase: M444_22860.
Step 9: L-Histidinol => L-Histidinal. L-Histidinol + NAD+ <=> L-Histidinal + NADH + H+ (R03012, EC 1.1.1.23). Catalysed by histidinol dehydrogenase: M444_10520.
Step 10: L-Histidinal => L-Histidine. L-Histidinal + H2O + NAD+ <=> L-Histidine + NADH + H+ (R01163, EC 1.1.1.23). Catalysed by histidinol dehydrogenase: M444_10520.

## Reaction sequence 2 (genes listed for only part of it)
Step 1: L-Histidine => Urocanate. L-Histidine <=> Urocanate + Ammonia (R01168, EC 4.3.1.3). Catalysed by histidine ammonia-lyase: M444_21685.
Step 2: Urocanate => 4-Imidazolone-5-propanoate. 4-Imidazolone-5-propanoate <=> Urocanate + H2O (R02914, EC 4.2.1.49). Catalysed by urocanate hydratase: M444_14460.
Step 3: 4-Imidazolone-5-propanoate => N-Formimino-L-glutamate. 4-Imidazolone-5-propanoate + H2O <=> N-Formimino-L-glutamate (R02288, EC 3.5.2.7). Catalysed by imidazolonepropionase: M444_14445.
Step 4: N-Formimino-L-glutamate => N-Formyl-L-glutamate. Reaction R02286. No gene is listed for this step.
Step 5: N-Formyl-L-glutamate => L-Glutamate. Reaction R00525. No gene is listed for this step.

## Reaction sequence 3 (genes listed for only part of it)
Step 1: L-Glutamate + L-Cysteine => gamma-L-Glutamyl-L-cysteine. ATP + L-Glutamate + L-Cysteine <=> ADP + Orthophosphate + gamma-L-Glutamyl-L-cysteine (R00894, EC 6.3.2.2). Catalysed by glutamate---cysteine ligase: M444_29590.
Step 2: New starting compound: L-Histidine => Hercynine. L-Histidine + 3 S-Adenosyl-L-methionine + H+ <=> Hercynine + 3 S-Adenosyl-L-homocysteine (R01169, EC 2.1.1.44). Catalysed by L-histidine Nalpha-methyltransferase: M444_29575.
Step 3: gamma-L-Glutamyl-L-cysteine + Hercynine => gamma-L-Glutamyl-S-(hercyn-2-yl)-L-cysteine S-oxide. Hercynine + gamma-L-Glutamyl-L-cysteine + Oxygen <=> gamma-L-Glutamyl-S-(hercyn-2-yl)-L-cysteine S-oxide + H2O (R11013, EC 1.14.99.50). Catalysed by gamma-glutamyl hercynylcysteine S-oxide synthase: M444_29585.
Step 4: gamma-L-Glutamyl-S-(hercyn-2-yl)-L-cysteine S-oxide => S-(Hercyn-2-yl)-L-cysteine S-oxide. gamma-L-Glutamyl-S-(hercyn-2-yl)-L-cysteine S-oxide + H2O <=> S-(Hercyn-2-yl)-L-cysteine S-oxide + L-Glutamate (R11021, EC 3.5.1.118). Catalysed by gamma-glutamyl hercynylcysteine S-oxide hydrolase: M444_29580.
Step 5: S-(Hercyn-2-yl)-L-cysteine S-oxide => Ergothioneine. Reaction R11023. No gene is listed for this step.

## Further reactions
  Imidazole-4-acetaldehyde => Imidazole-4-acetate. Imidazole-4-acetaldehyde + NAD+ + H2O <=> Imidazole-4-acetate + NADH + H+ (R04065, EC 1.2.1.3). Catalysed by aldehyde dehydrogenase (NAD+): M444_07555, M444_08865, M444_11760, M444_19435, M444_21565, M444_28055.
  L-Histidine => Histamine. L-Histidine <=> Histamine + CO2 (R01167, EC 4.1.1.22). Catalysed by histidine decarboxylase: M444_02955.

## Compounds on the reference map, across all species
L-Glutamate; 2-Oxoglutarate; L-Aspartate; 5-Phospho-alpha-D-ribose 1-diphosphate; L-Histidine; Carnosine; Histamine; N-Formimino-L-glutamate; Urocanate; L-Histidinol; N-Formyl-L-aspartate; N-Formyl-L-glutamate; L-Histidinol phosphate; N(pi)-Methyl-L-histidine; beta-Alanyl-N(pi)-methyl-L-histidine; 3-(Imidazol-4-yl)-2-oxopropyl phosphate; L-Histidinal; 1-(5-Phospho-D-ribosyl)-ATP; Phosphoribosyl-AMP; Imidazole-4-acetate; Imidazol-5-yl-pyruvate; N-Formimino-L-aspartate; 4-Imidazolone-5-propanoate; 1-(5-Phosphoribosyl)imidazole-4-acetate; D-erythro-1-(Imidazol-4-yl)glycerol 3-phosphate; 1-(5'-Phosphoribosyl)-5-amino-4-imidazolecarboxamide; 5-(5-Phospho-D-ribosylaminoformimino)-1-(5-phosphoribosyl)-imidazole-4-carboxamide; N-(5'-Phospho-D-1'-ribulosylformimino)-5-amino-1-(5''-phospho-D-ribosyl)-4-imidazolecarboxamide; N-Methylhistamine; Imidazole-4-acetaldehyde; (1-Ribosylimidazole)-4-acetate; 4-Imidazolone-5-acetate; 4-(beta-Acetylaminoethyl)imidazole; Hydantoin-5-propionate; Imidazole lactate; Ergothioneine; Thiourocanic acid; 4-Oxoglutaramate; Hercynine; Methylimidazole acetaldehyde; Methylimidazoleacetic acid; N-Carbamyl-L-glutamate; Isoglutamine; Formylisoglutamine; Dihydrourocanate; S-(Hercyn-2-yl)-L-cysteine S-oxide; gamma-L-Glutamyl-S-(hercyn-2-yl)-L-cysteine S-oxide

The pathway described above: Histidine metabolism - Streptomyces sp. Mg1
KEGG pathway strm00340
Class: Metabolism > Amino acid metabolism

## Modules complete in this genome
  Histidine biosynthesis, PRPP => histidine (M00026)

## Related pathways
  Pentose phosphate pathway; Purine metabolism; Alanine, aspartate and glutamate metabolism
